Exchange/demand reaction in Escherichia coli P0304777 2
Subsystem of AGORA2 Escherichia coli P0304777 2, a genome-scale metabolic model of Escherichia coli P0304777 2, version 2.01. It holds 582 reactions and 107 genes.

reaction | equation | compartment | EC | gene rule | PMID
Demand for ATP, Cytosolic | ATP + H2O => ADP + H+ + phosphate | cytosol | - | - | -
DNA replication | => DNA replication | cytosol | - | unknown genes and ECP03047772_RS13680 and ECP03047772_RS18165 and ECP03047772_RS23290 and ECP03047772_RS18445 and ECP03047772_RS03140 and ECP03047772_RS22085 and unknown genes and ECP03047772_RS18255 and ECP03047772_RS14765 and ECP03047772_RS22090 and unknown genes and (ECP03047772_RS26555 or ECP03047772_RS01895 or ECP03047772_RS01210 or ECP03047772_RS01830 or ECP03047772_RS24015) and unknown gene and ECP03047772_RS04830 and ECP03047772_RS07195 and ECP03047772_RS22075 and (ECP03047772_RS22660 or ECP03047772_RS03500) and ECP03047772_RS12420 | -
Protein biosynthesis | => Protein biosynthesis | cytosol | - | ECP03047772_RS19695 and ECP03047772_RS23555 and ECP03047772_RS13060 and unknown gene and ECP03047772_RS10420 and ECP03047772_RS06290 and ECP03047772_RS03160 and ECP03047772_RS19680 and ECP03047772_RS24745 and ECP03047772_RS19795 and ECP03047772_RS10425 and ECP03047772_RS19640 and ECP03047772_RS19290 and ECP03047772_RS19670 and ECP03047772_RS19715 and ECP03047772_RS24755 and (ECP03047772_RS19585 or ECP03047772_RS26575) and ECP03047772_RS21535 and ECP03047772_RS19700 and unknown gene and ECP03047772_RS10450 and ECP03047772_RS16260 and ECP03047772_RS10440 and ECP03047772_RS19630 and ECP03047772_RS12665 and unknown gene and (ECP03047772_RS24365 or ECP03047772_RS17405) and (ECP03047772_RS03625 or ECP03047772_RS23295) and ECP03047772_RS19720 and ECP03047772_RS11300 and ECP03047772_RS07145 and ECP03047772_RS19090 and ECP03047772_RS20010 and ECP03047772_RS19705 and ECP03047772_RS11250 and ECP03047772_RS06100 and ECP03047772_RS19675 and ECP03047772_RS19685 and ECP03047772_RS19655 and (ECP03047772_RS03620 or ECP03047772_RS19645) and ECP03047772_RS19740 and ECP03047772_RS15920 and ECP03047772_RS19285 and ECP03047772_RS19635 and ECP03047772_RS23545 and ECP03047772_RS10435 and ECP03047772_RS19735 and ECP03047772_RS19745 and ECP03047772_RS10025 and ECP03047772_RS14450 and ECP03047772_RS19710 and ECP03047772_RS21540 and ECP03047772_RS19620 and ECP03047772_RS22095 and ECP03047772_RS19665 and ECP03047772_RS19790 and ECP03047772_RS15935 and ECP03047772_RS18990 and ECP03047772_RS18440 and ECP03047772_RS23550 and ECP03047772_RS02330 and ECP03047772_RS21120 and ECP03047772_RS19660 and ECP03047772_RS19750 and ECP03047772_RS25070 and ECP03047772_RS19730 and ECP03047772_RS24760 and ECP03047772_RS21125 and ECP03047772_RS19725 and ECP03047772_RS15270 and ECP03047772_RS19755 and ECP03047772_RS03065 and ECP03047772_RS02315 and ECP03047772_RS19690 and ECP03047772_RS19095 and ECP03047772_RS04840 and unknown gene | -
RNA transcription | => RNA transcription | cytosol | - | ECP03047772_RS15550 and unknown gene and ECP03047772_RS23560 and ECP03047772_RS19625 and ECP03047772_RS18450 and ECP03047772_RS18395 and ECP03047772_RS23565 and ECP03047772_RS22100 and ECP03047772_RS15925 and unknown gene and ECP03047772_RS14135 and unknown gene and ECP03047772_RS19010 | -
Boundary reactions, cytosol, leaves the system: 4-Hydroxy-benzyl alcohol; 5-deoxyribose; 5-Methylthio-D-ribose; S-Adenosyl-4-methylthio-2-oxobutanoate; glycolaldehyde; Hydroquinone; Sodium; Biotin; 5-Deoxyadenosine; glycine betaine; KDO(2)-lipid IV(A) with laurate; [ThiS protein].
Boundary reactions, cytosol, both ways: 4,5-dihydroxy-2,3-pentanedione; Produced biomass; Peptidoglycan polymer (n-1 subunits); 5,6-Dimethylbenzimidazole; Sulfur; Thiocarboxy-[ThiS protein].
Boundary reactions, extracellular space, both ways: 1,5-Diaminopentane; 1-hydroxy S-ibuprofen; 1-hydroxy S-ibuprofen-glucuronide; 1-OH-midazolam-glucuronide; 1-OH-midazolam; 2-Dehydro-3-deoxy-D-gluconate; 2-Demethylmenaquinone 8; 2-hydroxy-atorvastatin-acid / ortho-hydroxy-atorvastatin acid; 2-hydroxy-atorvastatin-acyl-glucuronide; 2-hydroxy-atorvastatin-lactone / ortho-hydroxy-atorvastatin lactone; 2-hydroxy-atorvastatin-lactone-glucuronide; 2-hydroxy-S-ibuprofen; 2-hydroxy S-ibuprofen-glucuronide; 2-Hydroxyphenylacetate; 2-Oxobutanoate; 2-Hydroxycarbamazepine; 2-Hydroxy Carbamazepine Glucuronide; 2-Hydroxymetronidazole; 2-Hydroxymetronidazole Glucuronide; (3,4-dihydroxyphenyl)acetate; L-dopa; 3-hydroxy S-ibuprofen; 3-hydroxy S-ibuprofen-glucuronide; 3-Hydroxyphenylacetate; 3-methoxy-acetaminophen; 3-Hydroxycarbamazepine; 3-Hydroxy Carbamazepine Glucuronide; 3-Hydroxydesloratadine; 3-Hydroxydesloratadine Glucuronide; 3-Hydroxy N-Desethylamiodarone (3-Hydroxy_MDEA) (M8); 3-Hydroxy N-Desethylamiodarone Glucuronide (3-Hydroxy_MDEA_Glc) (M15); 3-Hydroxymorphinan; 3-Hydroxymorphinan O-Glucuronide; 4-Aminobutanoate; 4-Aminobenzoate; 4-Dehydroxytempol; 4-Dehydroxytempol 1-O-Glucuronide; 4-OH-midazolam-glucuronide; 4-Hydroxydiclofenac; 4-Hydroxydiclofenac Glucuronide; 4-Hydroxybenzyl Ketoprofen; 4-Hydroxybenzyl Ketoprofen Glucuronide; 4-Hydroxy Levamisole (M1); 4-Hydroxy Levamisole Glucuronide; 4-Hydroxymethamphetamine; 4-Hydroxymethamphetamine Glucuronide; 4-Hydroxypropanolol; 4-Hydroxypropranolol Glucuronide; 4-Hydroxytriazolam; 4-Hydroxy Triazolam Glucuronide; 4-Hydroxyvoriconazole; 4-Hydroxyvoriconazole Glucuronide; 4-OH-midazolam; 5-Aminosalicylic Acid (Mesalamine); 5-Fluorouracil; 5-Methyltetrahydrofolate; 5-Hydroxy-Sulfapyridine; 5-Hydroxy-Sulfapyridine-O-Glucuronide; 5-hydroxy-fluvastatin; 5-hydroxy-fluvastatin-glucuronide; 6-beta-OH-gliclazide; 6-beta-OH-gliclazide-glucuronide; 6-hydroxy-fluvastatin; 6-hydroxy-fluvastatin-glucuronide; 7-Aminoclonazepam; 7-beta-OH-gliclazide; 7-beta-OH-gliclazide-glucuronide; 7-Dehydrochenodeoxycholate; 3alpha,12alpha-Dihydroxy-7-oxo-5beta-cholanate; 7-hydroxy-Efavirenz; 7-hydroxy-Efavirenz Glucuronide; 8,14-Dihydroxyefavirenz; 8,14-Dihydroxyefavirenz Glucuronide; 8-hydroxy-Efavirenz; 8-hydroxy-Efavirenz Glucuronide; chenodeoxycholate; L-cysteate(1-); N-Hydroxylated Phenacetin; N-Hydroxylated Phenacetin Glucuronide; R-6-Hydroxywarfarin; R-6-Hydroxywarfarin Glucuronate; R-7-Hydroxywarfarin; R-7-Hydroxy Warfarin Glucuronate; R-8-Hydroxywarfarin; R-8-Hydroxywarfarin Glucuronate; S-4-Hydroxywarfarin; S-4-Hydroxywarfarin Glucuronate; S-6-Hydroxywarfarin; S-6-Hydroxywarfarin Glucuronate; Acetate; N-Acetyl-5-Aminosalicylic Acid; Acetyl 4-Aminobenzoylglycine; Acetyl 4-Aminobenzoylglycine Glucuronide; Acetoacetate; Acetaldehyde; N-acetyl-D-glucosamine; N-Acetylisoniazid; acetaminophen/ paracetamol; Acetaminophen Glucuronide; Acetaminophen glucuronide; Adenosine; Adenosylcobalamin; 2-Oxoglutarate; D-alanine; L-alanine; L-alanyl-L-aspartate; L-alanyl-L-glutamine; L-alanyl-L-glutamate; L-alanylglycine; L-alanyl-L-histidine; L-alanyl-L-leucine; L-alanyl-L-threonine; Allantoin; 4-Hydroxyalprazolam; 4-Hydroxyalprazolam Glucuronide; Alpha-Hydroxyalprazolam; Alpha-Hydroxyalprazolam Glucuronide; Desmethylalfentanil (AM14); Desmethylalfentanil Glucuronide (AM14 Glucuronide); AM1c (cyclosporine); AM1c-glucuronide (cyclosporine); N-(4-Hydroxyphenyl)Propanamide (AM5); N-(4-Hydroxyphenyl)Propanamide Glucuronide (AM5 Glucuronide); Desmethylnoralfentanil (AM6); Desmethylnoralfentanil Glucuronide (AM6 Glucuronide); Amiodarone; Carboxylamiodarone (M12); Carboxylamiodarone Glucuronide (M19); Amiodarone Glucuronide (M16); 4-Aminobenzoylglycine; 4-Aminobenzoylglycine Glucuronide; Oxidation Product Of M3 M6; Amantadine M6 Glucuronide; 7-Amino Nitrozepam; L-arabinose; Arbutin; L-arginine; L-asparagine; arsenite; arsenate; L-aspartate; atorvastatin-acid; atorvastatin-acyl-glucuronide / G2; atorvastatin-ether-glucuronide -G1; atorvastatin-lactone; atorvastatin-lactone-ether-glucuronide / G3; (Bis-(P-Hydroxyphenyl)-Pyridyl-2-Methane; Bis-(P-Hydroxy-Phenyl)-Pyridyl-2-Methane Glucuronide; BILR 355; BILR M10.
Boundary reactions, extracellular space, both ways: BILR M12; BILR M14; BILR M15; BILR M16; BILR M7; Bosentan; Bosentan Glucuronide; Biotin; Butyrate; butanesulfonate; benzoate; Benzoic Acid Glucuronide; Benzamide; calcium(2+); S-carboxy ibuprofen; S-carboxy ibuprofen glucuronide; Cob(I)alamin; Cob(II)alamin; Carbamazepine; Carbamazepine Glucuronide; Cadmium; CD6168; CD6168 Glucuronide; cellobiose; L-cysteinylglycine; Chloramphenicol; Chloramphenicol 3-Glucuronide; Choline; Cholate; Citrate; Chloride; Celecoxib; Carboxycelecoxib; Carboxycelecoxib Glucuronide; Celecoxib Glucuronide; Clopidogrel Carboxylic Acid; Clopidogrel Acyl-Beta-D-Glucuronide; Carbon dioxide; Co2+; L-Carnitine; cerivastatin-M1; cerivastatin-M23; cytosine; crotonobetaine; Cu2+; cerivastatin-M1-glucuronide; cerivastatin-M23-glucuronide; Cyanate; L-cysteine; Cytidine; Clonazepam; Deaminated Amiodarone (M5); Deaminated Amiodarone Glucuronide (M14); 2-deoxyadenosine; Diclofenac; Diclofenac Acyl Glucuronide; Deoxycytidine; Di-N-Desethylamiodarone (DDEA); Di-N-Desethylamiodarone Glucuronide Conjugate (DDEA_Glc); Desmethylastemizole; Desmethylastemozole Glucuronide; Gemcitabine; 2,2-Difluorodeoxyuridine; Deoxyguanosine; 5,6-Dihydro-5-fluorouracil; 2,3-dihydroxicinnamic acid; 3-(2,3-Dihydroxyphenyl)propanoate; Digoxin; Digoxin 16-Glucuronide; Deoxyinosine; Deleobuvir; Deleobuvir Glucuronide; Dimethylamine; Dimethyl sulfide; Dimethyl sulfoxide; 5-O-Desmethyl Donepezil; 6-O-Desmethyldonepezil; Donepezil Metabolite M11; Donepezil Metabolite M12; Donepezil Metabolite M13; Donepezil Metabolite M14; Donepezil Metabolite M9; Etravarine Dihydroxylated (M4, M5, M6); Etravarine Dihydroxylated Glucuronide; Dihydroxyvoriconazole; Dihydroxyvoriconazole Glucuronide; Dopamine; 2-deoxy-D-ribose; Deoxyuridine; Dextrorphan; Dextrorphan O-Glucuronide; Efavirenz; Efavirenz Glucuronide; Eltrombopag; Eltrombopag Glucuronide (M2); Eltrombopag M3 (Glucuronide Conjugate); Eltrombopag M4 (Glucuronide Conjugate); Estradiol c; 17beta-estradiol 3-glucosiduronic acid; Estriol c; 16-Glucuronide-estriol; Estrone cytosol; estrone 3-glucosiduronic acid; Ethanolamine; ethanesulfonate; Ethanol; Ezetimibe; Ezetimibe Glucuronide; formaldehyde; 5-Fluorocytosine; Fe2+; Fe3+; Ferrichrome; Folate; Formate; D-Fructose; D-Fructuronate; L-Fucose 1-phosphate; Fumarate; fluvastatin; fluvstatin-glucuronide; des-isopropyl-dihydro-fluvastatin-tetranor; des-isopropyl-dihydro-fluvastatin-tetranor-glucuronide; D-Glucose 6-phosphate; D-Galactose; D-Galactarate; D-Galactonate; galactitol; D-Galacturonate; D-Glucosamine; gamma-butyrobetaine; glucuronide-conjugate of 3-methoxy-acetaminophen; D-glucose; D-gluconate; D-glucarate(2-); D-glucuronate; L-glutamine; Galantamine; Galantamine Glucuronide; L-glutamate; Glycine; Glycyl-L-asparagine; Glycyl-L-aspartate; glycine betaine; Glycerol; Glycerol 3-phosphate; glycolate; Gly-Cys; Glycyl-L-glutamine; Glycyl-L-glutamate.
Boundary reactions, extracellular space, both ways: Glycylleucine; Glycyl-L-methionine; Glycylphenylalanine; Glycylproline; Glycyl-L-tyrosine; Gemfibrozil; Gemfibrozil 1-O-Beta-Glucuronide; Gemfibrozil M1 (4-Ring Hydroxylated Metabolite); Gemfibrozil M2 (Benzyl Alcohol Metabolite); Gemfibrozil M3 (Benzoic Acid Metabolite); M3 Glucuronide; M2 Glucuronide; M1 Glucuronide; Guanosine; glucuronide-thiomethyl-acetaminophen conjugate; proton; Hydrogen; Water; Hydrogen sulfide; Hexadecanoate (n-C16:0); hexanesulfonate; Hg2+; L-histidine; Hesperetin; Hesperetin 3,7-Diglucuronide; Hesperetin 3-O-Glucuronide (Aglycone Of Hesperidin); Hesperetin 3-O-Sulfate; Hesperetin 3-O-Glucuronide 7-Sulfate; Hesperetin 7-O-Glucuronide (Aglycone Of Hesperidin); Hesperetin 7-O-Sulfate; Hesperetin 7-O-Glucuronide 3-Sulfate; Hypoxanthine; ibuprofen-S; ibuprofen acyl glucuronide; L-Idonate; L-isoleucine; Indomethacin; Indomethacin Glucuronide; indole-3-acetate; Indole; Inosine; Indinavir; Indanyl Glucuronide M1; Isethionic acid; Isoniazid; Isosorbide 5-Mononitrate; Isosorbide 5-Mononitrate 2-Beta-D-Glucuronide; potassium; Ketoprofen (2-(3-Benzoylphenyl)Propionic Acid); Ketoprofen Glucuronide; D-lactate; L-lactate; Lactulose; Lactose; L-leucine; Losartan-E3174/ losartan-M6; Losartan; Losartan-N1-glucuronide; Losartan-M4 (glucuronide derivative); Losartan-N2-glucuronide / Losartan-M7; L-lysine; L-malate; Maltose; Maltohexaose; maltotriose; D-Mannose; D-Mannose 6-phosphate; mannotriose (beta-1,4); Midazolam; Midazolam Glucuronide; Midazolam-Glucuronide; Melibiose; methanol; D-Methionine; L-methionine; L-methionyl-L-alanine; L-methionine-R-sulfoxide; L-Methionine Sulfoxide; magnesium; Misonidazole; Misonidazole Glucuronide; Mn2+; D-Mannitol; 3-(n-Morpholino)Propanesulfonic Acid; Menaquinone 7; Menaquinone 8; Morphine; Morphine 3-Glucuronide; Morphine 6-Glucuronide; methanesulfonate; Metronidazole; Metronidazole Beta-D-Glucuronide; Sodium; Nicotinate; Nicotinamide; Nitrosochloramphenicol; Ammonium; NMN; Nitrite; Nitrate; Nisoldipine (M5); Nisoldipine (M5) Glucuronide; Norverapamil; Norverapamil Glucuronide; Nitrazepam, Benzalin, Neozepam; O2; octadecanoate (n-C18:0); O-Desmethylepigalantamine; O-Desmethylepigalantamine Glucuronide; O-Desmethylgalantamine; O-Desmethylgalantamine Glucuronide; Etravarine Monohydroxylated (M1, M2, M3); Etravarine Monohydroxylated Glucuronide (M7); P-Hydroxyphenobarbital; Phenobarbital O-Glucuronide; Ornithine; phenylacetate; Lead; p-Cresol; L-phenylalanine; Protoheme; p-hydroxyphenylpropionic acid; 3-(3-Hydroxyphenyl)Propionate Glucuronide; Phenacetin Glucuronide; hydrogenphosphate; Pimelate; (R)-Pantothenate; Propionate; Diphosphate; Phenylpropanoate; L-proline; Probenecid; Probenecid Acyl Beta-D-Glucuronide; Prontosil; Prontosil Glucuronide; Propranolol; Propranolol Glucuronide; Paroxetine Mi; Paroxetine Mii; Paroxetine Mii Glucuronide; Paroxetine Mi Glucuronide; Putrescine; pitavastatin; pitavastatin-glucuronide; pravastatin; pravastatin glucuronide; Pyridoxamine; Pyridoxal; Pyridoxine; Ubiquinone-8.
Boundary reactions, extracellular space, both ways: R406; Lactam N-Glucuronide Of R406; R529; Glucuronide R529; R788 (Fostamatinib); Regorafenib; regorafenib-N-ß-glucuronide; Repaglinide; Repaglinide Acyl-Beta-D-Glucuronide; D-ribose; Riboflavin; L-Rhamnose; SKF 104557 (N-Despropyl Ropinirole); SKF 104557 Carbamyl Glucuronide; SKF 96990; SKF 96990 Glucuronide; Hydroxy Ropinirole; SKF 89124 Glucuronide; rosuvastatin; rosuvastatin-glucuronide; Salicin; Sb-611855 (Intermediate Of M3); Sb_Y (Intermediate Of M4); D-glucitol; SCH 488128; SCH 57871; SCH 57871 Glucuronide; selenate; selenite; D-serine; L-serine; Nw 1689 (N-Dealkylated Safinamide); Nw 1689 Acyl Glucuronide; Sulfathiazole; Sulfathiazole Glucuronide; Siroheme; simvastatin-acyl-glucuronide; 2-Sulfamoylacetylphenol; 2-Sulfamoylacetylphenol Glucuronide; simvastatin dihydroxy acid form; SN-38; SN38 glucuronide; sulfate; Spermidine; Sulfinpyrazone; Sulfinpyrazone Glucuronide; Sulfinpyrazone Sulfone; Sulfinpyrazone Sulfone Glucuronide; Sitagliptin; Sitagliptin M3 (Ether Glucuronide Conjugate Of A Hydroxylated Derivative); Sitagliptin M4 (N-Carbomyl Glucuronide Conjugate); Succinate; Sucrose; sulfoacetate; D-Tagaturonate; N-(2-Methyl-3-Chlorophenyl)-Anthranilic Acid; Taurine; Troglitazone; Troglitazone Glucuronide; 5,6,7,8-Tetrahydrofolate; Thiamin; L-threonine; thiomethyl-sulphoxide-conjugate-acetaminophen; Thymidine; Tolfenamic Acid; Tolfenamic Acid 1A; Tolfenamic Acid 1B; Tolfenamic Acid 1X; Tolfenamic Acid 2; Tolfenamic Acid 2A; Tolfenamic Acid 3; Tolfenamic Acid 4; N-(2-Hydroxymethyl-3-Chlorophenyl)-Anthranilic Acid; N-(2-Hydroxymethyl-3-Chloro-4-Hydroxyphenyl)-Anthranilic Acid; N-(2-Formyl-3-Chlorophenyl) Anthranilic Acid; N-(2-Methyl-3- Chloro-4-Hydroxyphenyl)-Anthranilic Acid; Tolfenamic Acid M4A; N-(2-Methyl-3-Chloro-5-Hydroxyphenyl)-Anthranilic Acid; Tolfenamic Acid M5A; Tolfenamic Acid M5B; N-(2-Carboxy-3-Chlorophenyl)-Anthranilic Acid; N-(2-Methyl-3-Chloro-4-Metoxyphenyl)-Anthranilic Acid; Telmisartan; Telmisartan Glucuronide; trimethylamine; thiomethyl-conjugate-acetaminophen; Trimethylamine N-oxide; Tolcapone; Tolcapone N-Acetyl Amino Metabolite; Tolcapone N-Acetyl Amino Glucuronide; Tolcapone Amine Derivative; Tolcapone Amine Glucuronide; Tolcapone 3-Beta-D-Glucuronide; Tempol 1-O-Glucuronide And 4-O-Glucoside; Tempol 4-O-Glucoside; Tempol 4-O-Glucuronide; Tempol Hydroxylamine; Trehalose; L-tryptophan; thiomethyl-sulphoxide-acetaminophen-glucuronide; thiosulfate(2-); tetradecanoate (n-C14:0); L-tyrosine; uracil; Uridine; L-valine; Xanthine; xanthosine; aldehydo-D-xylose; Zinc.